A KEGG organism pathway
Organism: Variovorax paradoxus EPS (Prokaryotes > Bacteria > Betaproteobacteria > Variovorax)
The steps and any description are KEGG's general ones. This genome's genes are matched to them by orthology.

## Reaction sequence 1 (genes listed for only part of it)
1. CO2 + D-Ribulose 1,5-bisphosphate => 3-Phospho-D-glycerate. D-Ribulose 1,5-bisphosphate + CO2 + H2O <=> 2 3-Phospho-D-glycerate (R00024, EC 4.1.1.39). Catalysed by ribulose-bisphosphate carboxylase large chain: Varpa_3601.
2. 3-Phospho-D-glycerate => 3-Phospho-D-glyceroyl phosphate. ATP + 3-Phospho-D-glycerate <=> ADP + 3-Phospho-D-glyceroyl phosphate (R01512, EC 2.7.2.3). Catalysed by phosphoglycerate kinase: Varpa_5822.
3. 3-Phospho-D-glyceroyl phosphate => D-Glyceraldehyde 3-phosphate. D-Glyceraldehyde 3-phosphate + Orthophosphate + NAD+ <=> 3-Phospho-D-glyceroyl phosphate + NADH + H+ (R01061, EC 1.2.1.12). Catalysed by glyceraldehyde 3-phosphate dehydrogenase (phosphorylating): Varpa_5973.
4. D-Glyceraldehyde 3-phosphate <=> Glycerone phosphate (R01015, EC 5.3.1.1). Catalysed by triosephosphate isomerase (TIM): Varpa_4027.
5. D-Glyceraldehyde 3-phosphate + Glycerone phosphate => D-Fructose 1,6-bisphosphate. D-Fructose 1,6-bisphosphate <=> Glycerone phosphate + D-Glyceraldehyde 3-phosphate (R01068, EC 4.1.2.13). Catalysed by fructose-bisphosphate aldolase, class I: Varpa_2645; fructose-bisphosphate aldolase, class II: Varpa_5817.
6. D-Fructose 1,6-bisphosphate => D-Fructose 6-phosphate. D-Fructose 1,6-bisphosphate + H2O <=> D-Fructose 6-phosphate + Orthophosphate (R00762, EC 3.1.3.11). Catalysed by fructose-1,6-bisphosphatase I: Varpa_4381.
7. D-Fructose 6-phosphate + D-Glyceraldehyde 3-phosphate <=> D-Erythrose 4-phosphate + D-Xylulose 5-phosphate (R01067, EC 2.2.1.1). Catalysed by transketolase: Varpa_5974.
8. D-Erythrose 4-phosphate + Glycerone phosphate => Sedoheptulose 1,7-bisphosphate. Sedoheptulose 1,7-bisphosphate <=> Glycerone phosphate + D-Erythrose 4-phosphate (R01829, EC 4.1.2.13). Catalysed by fructose-bisphosphate aldolase, class I: Varpa_2645; fructose-bisphosphate aldolase, class II: Varpa_5817.
9. From the product of step 7: D-Erythrose 4-phosphate + D-Fructose 6-phosphate => Sedoheptulose 7-phosphate + D-Glyceraldehyde 3-phosphate. Sedoheptulose 7-phosphate + D-Glyceraldehyde 3-phosphate <=> D-Erythrose 4-phosphate + D-Fructose 6-phosphate (R08575, EC 2.2.1.2). Catalysed by transaldolase: Varpa_1186.
10. From the product of step 8: Sedoheptulose 1,7-bisphosphate => Sedoheptulose 7-phosphate. Reaction R01845. No gene is listed for this step.
11. Sedoheptulose 7-phosphate + D-Glyceraldehyde 3-phosphate <=> D-Ribose 5-phosphate + D-Xylulose 5-phosphate (R01641, EC 2.2.1.1). Catalysed by transketolase: Varpa_5974.
12. D-Ribose 5-phosphate <=> D-Ribulose 5-phosphate (R01056, EC 5.3.1.6). Catalysed by ribose 5-phosphate isomerase A: Varpa_3736.
13. From the product of step 11: D-Xylulose 5-phosphate => D-Ribulose 5-phosphate. D-Ribulose 5-phosphate <=> D-Xylulose 5-phosphate (R01529, EC 5.1.3.1). Catalysed by ribulose-phosphate 3-epimerase: Varpa_0528.
14. D-Ribulose 5-phosphate => D-Ribulose 1,5-bisphosphate. ATP + D-Ribulose 5-phosphate <=> ADP + D-Ribulose 1,5-bisphosphate (R01523, EC 2.7.1.19). Catalysed by phosphoribulokinase: Varpa_3603.

## Reaction sequence 2
1. Phosphoenolpyruvate + CO2 => Oxaloacetate. Orthophosphate + Oxaloacetate <=> H2O + Phosphoenolpyruvate + CO2 (R00345, EC 4.1.1.31). Catalysed by phosphoenolpyruvate carboxylase: Varpa_1512.
2. Oxaloacetate => (S)-Malate. (S)-Malate + NAD+ <=> Oxaloacetate + NADH + H+ (R00342, EC 1.1.1.37). Catalysed by malate dehydrogenase: Varpa_1576.

## Further reactions
(S)-Malate <=> Pyruvate + CO2. (S)-Malate + NADP+ <=> Pyruvate + CO2 + NADPH + H+ (R00216, EC 1.1.1.40). Catalysed by malate dehydrogenase (oxaloacetate-decarboxylating)(NADP+): Varpa_4575, Varpa_5991.

Name of this pathway: Carbon fixation in photosynthetic organisms - Variovorax paradoxus EPS
KEGG pathway vpe00710
Class: Metabolism > Energy metabolism

## Modules complete in this genome
CAM (Crassulacean acid metabolism), dark (M00168)
Reductive pentose phosphate cycle (Calvin cycle) (M00165)
